Biotin metabolism in Rhodotorula toruloides NP11
Subsystem of Rhodosporidium toruloides-GEM_v1.3.0 (SysBioChalmers/MESBcourse), a genome-scale metabolic model of Rhodotorula toruloides NP11. It holds 6 reactions and 4 genes.
The model file names no subsystems; reactions are grouped by the subsystem or pathway that their identifiers have in BiGG, VMH, KEGG or MetaCyc, so a group may be only a fragment of its pathway.

1. acetyl-CoA carboxylase, reaction, EC 6.3.4.14
   1.63406 prot_M7WSJ0 + 5.54905 prot_M7XLR4 + acetyl-CoA + ATP + bicarbonate -> ADP + H+ + malonyl-CoA + phosphate  (cytoplasm)
   Genes: RHTO_02161 and RHTO_02004
   Rhea 11308; KEGG R00742; MetaNetX MNXR95219
   Note: Identified from homology to Yarrowia lipolytica

2. adenosylmethionine-8-amino-7-oxononanoate transaminase, EC 2.6.1.62
   3.37332 prot_M7XAJ6 + 8-amino-7-oxononanoate + S-adenosyl-L-methionine -> 7,8-diaminononanoate + S-adenosyl-4-methylthio-2-oxobutanoate  (cytoplasm)
   Genes: RHTO_02358
   Rhea 16861; KEGG R03231; MetaNetX MNXR95806
   Note: Identified from homology, manual curation

3. adenosylmethionine-8-amino-7-oxononanoate transaminase (reversible), EC 2.6.1.62
   3.37332 prot_M7XAJ6 + 7,8-diaminononanoate + S-adenosyl-4-methylthio-2-oxobutanoate -> 8-amino-7-oxononanoate + S-adenosyl-L-methionine  (cytoplasm)
   Genes: RHTO_02358
   Rhea 16861; KEGG R03231; MetaNetX MNXR95806
   Note: Identified from homology, manual curation

4. biotin synthase, EC 2.8.1.6
   0.897362 prot_M7WYU1 + dethiobiotin + polysulphur -> biotin + 2 H+  (cytoplasm)
   Genes: RHTO_00205
   MetaNetX MNXR138150
   Note: Included by getModelFromHomology

5. biotin synthase (reversible), EC 2.8.1.6
   0.897362 prot_M7WYU1 + biotin + 2 H+ -> dethiobiotin + polysulphur  (cytoplasm)
   Genes: RHTO_00205
   MetaNetX MNXR138150
   Note: Included by getModelFromHomology

6. biotin-[acetyl-CoA-carboxylase] ligase, EC 6.3.4.-, 6.3.4.10, 6.3.4.11, 6.3.4.15, 6.3.4.9
   2.1533 prot_M7WSJ0 + ATP + biotin + H+ -> biotinyl-5'-AMP + diphosphate  (cytoplasm)
   Genes: RHTO_02161
   Rhea 31115; KEGG R01074; MetaNetX MNXR96208;MNXR138107
   Note: Included by getModelFromHomology

Genes: RHTO_02161, RHTO_02004, RHTO_02358, RHTO_00205